Selenocompound metabolism in Actinomyces dentalis DSM 19115
Subsystem of 1120941.3 (emmamglass/ProbioticsAndWomensHealth), a genome-scale metabolic model of Actinomyces dentalis DSM 19115. It holds 6 reactions and 16 genes.
The model file names no subsystems; reactions are grouped by the subsystem or pathway that their identifiers have in BiGG, VMH, KEGG or MetaCyc, so a group may be only a fragment of its pathway.
Gene identifiers with a prefix, such as mche:BB28_13670, appear to be sequence matches in KEGG and can belong to other species.

1. Hydrogen selenide:NADP+ oxidoreductase, EC 1.8.1.-, 1.8.1.9
   Selenite + 3 NADPH + 4 H+ <-> 3 H2O + Selenide + 3 NADP  (cytosol)
   Genes: mche:BB28_13670 or erz:ER308_11205 or mgi:Mflv_0987 or acq:AM609_14280

2. methaneselenol:NADP+ oxidoreductase, EC 1.8.1.9
   Methylselenic acid + 2 NADPH + 3 H+ <-> Methaneselenol + 2 H2O + 2 NADP  (cytosol)
   Genes: mche:BB28_13670 or erz:ER308_11205 or mgi:Mflv_0987 or acq:AM609_14280

3. ATP:selenate adenylyltransferase, EC 2.7.7.4
   Selenate + ATP <-> PPi + Adenylylselenate  (cytosol)
   Genes: rpa:RPA0753 or pcay:FRD00_13355 or nio:NITINOP_1277 or dvn:HQ394_03370 or brk:CWS35_01960

4. O-phosphorylhomoserine phosphate-lyase (adding selenocysteine), EC 2.5.1.48
   O-Phosphorylhomoserine + Selenocysteine <-> Phosphate + Selenocystathionine  (cytosol)
   Genes: ahw:NCTC11636_01552

5. Selenocystathionine L-homocysteine-lyase (deaminating), EC 4.4.1.8
   Selenocystathionine + H2O <-> Selenohomocysteine + NH3 + Pyruvate  (cytosol)
   Genes: acq:AM609_04280 or tez:BKM78_06195 or acq:AM609_15045

6. 5-methyltetrahydropteroyltri-L-glutamate:L-selenohomocysteine Se-methyltransferase, EC 2.1.1.13, 2.1.1.14
   5-Methyltetrahydropteroyltri-L-glutamate + Selenohomocysteine <-> Selenomethionine + Tetrahydropteroyltri-L-glutamate  (cytosol)
   Genes: acq:AM609_04040 or acq:AM609_00255 or gry:D7I44_01340

Genes: mche:BB28_13670, erz:ER308_11205, mgi:Mflv_0987, acq:AM609_14280, acq:AM609_04280, tez:BKM78_06195, acq:AM609_15045, rpa:RPA0753, pcay:FRD00_13355, nio:NITINOP_1277, dvn:HQ394_03370, brk:CWS35_01960, acq:AM609_04040, acq:AM609_00255, gry:D7I44_01340, ahw:NCTC11636_01552